A KEGG organism pathway
Organism: Vallitalea pronyensis (Prokaryotes > Bacteria > Clostridia > Vallitalea) (part 3 of 7)
The steps and any description are KEGG's general ones. This genome's genes are matched to them by orthology.

## Reaction sequence 38
Step 1: UDP-N-acetyl-alpha-D-glucosamine <=> UDP-N-acetyl-D-mannosamine (R00420, EC 5.1.3.14). Catalysed by UDP-N-acetylglucosamine 2-epimerase (non-hydrolysing): wecB (HZI73_00665).
Step 2: UDP-N-acetyl-D-mannosamine <=> UDP-N-acetyl-D-mannosaminouronate. UDP-N-acetyl-D-mannosamine + 2 NAD+ + H2O <=> UDP-N-acetyl-D-mannosaminouronate + 2 NADH + 2 H+ (R03317, EC 1.1.1.336). Catalysed by UDP-N-acetyl-D-mannosaminuronic acid dehydrogenase: HZI73_22985.

## Reaction sequence 39 (genes listed for only part of it)
Step 1: Uroporphyrinogen III <=> Precorrin 2. Reaction R03194. No gene is listed for this step.
Step 2: Precorrin 2 <=> Sirohydrochlorin. Reaction R03947. No gene is listed for this step.
Step 3: Sirohydrochlorin <=> Cobalt-sirohydrochlorin. Sirohydrochlorin + Cobalt ion <=> Cobalt-sirohydrochlorin + 2 H+ (R05807, EC 4.99.1.3). Catalysed by sirohydrochlorin cobaltochelatase: HZI73_05500, HZI73_24305.
Step 4: Cobalt-sirohydrochlorin <=> Cobalt-factor III. Cobalt-sirohydrochlorin + S-Adenosyl-L-methionine <=> Cobalt-factor III + S-Adenosyl-L-homocysteine (R05808, EC 2.1.1.151). Catalysed by precorrin-2/cobalt-factor-2 C20-methyltransferase: cobI (HZI73_05545).
Step 5: Cobalt-factor III <=> Cobalt-precorrin 4. S-Adenosyl-L-methionine + Cobalt-factor III + Reduced acceptor <=> S-Adenosyl-L-homocysteine + Cobalt-precorrin 4 + Acceptor (R11580, EC 2.1.1.272). Catalysed by precorrin-3B C17-methyltransferase / cobalt-factor III methyltransferase: cobJ (HZI73_05580).
Step 6: Cobalt-precorrin 4 <=> Cobalt-precorrin 5A. Cobalt-precorrin 4 + S-Adenosyl-L-methionine <=> Cobalt-precorrin 5A + S-Adenosyl-L-homocysteine (R05810, EC 2.1.1.271). Catalysed by precorrin-4/cobalt-precorrin-4 C11-methyltransferase: cobM (HZI73_05570).
Step 7: Cobalt-precorrin 5A <=> Cobalt-precorrin 5B. Cobalt-precorrin 5A + H2O <=> Cobalt-precorrin 5B + Acetaldehyde (R07772, EC 3.7.1.12). Catalysed by cobalt-precorrin 5A hydrolase: HZI73_05575.
Step 8: Cobalt-precorrin 5B <=> Cobalt-precorrin 6. Cobalt-precorrin 5B + S-Adenosyl-L-methionine <=> Cobalt-precorrin 6 + S-Adenosyl-L-homocysteine (R07773, EC 2.1.1.195). Catalysed by cobalt-precorrin-5B (C1)-methyltransferase: cbiD (HZI73_05555).
Step 9: Cobalt-precorrin 6 <=> Cobalt-dihydro-precorrin 6. Cobalt-precorrin 6 + NADH + H+ <=> Cobalt-dihydro-precorrin 6 + NAD+ (R05812, EC 1.3.1.106). Catalysed by precorrin-6A/cobalt-precorrin-6A reductase: cobK (HZI73_05585).
Step 10: Cobalt-dihydro-precorrin 6 <=> Cobalt-precorrin 7. Cobalt-dihydro-precorrin 6 + S-Adenosyl-L-methionine <=> Cobalt-precorrin 7 + S-Adenosyl-L-homocysteine + CO2 (R07774, EC 2.1.1.196). Catalysed by cobalt-precorrin-6B (C15)-methyltransferase: cbiT (HZI73_05565).
Step 11: Cobalt-precorrin 7 <=> Cobalt-precorrin 8. Cobalt-precorrin 7 + S-Adenosyl-L-methionine <=> Cobalt-precorrin 8 + S-Adenosyl-L-homocysteine (R07775, EC 2.1.1.289). Catalysed by cobalt-precorrin-7 (C5)-methyltransferase: cbiE (HZI73_05560).
Step 12: Cobalt-precorrin 8 <=> Cobyrinate (R05814, EC 5.4.99.60). Catalysed by precorrin-8X/cobalt-precorrin-8 methylmutase: HZI73_05540.
Step 13: Cobyrinate <=> Cob(II)yrinate a,c diamide. Cobyrinate + 2 L-Glutamine + 2 ATP + 2 H2O <=> Cob(II)yrinate a,c diamide + 2 L-Glutamate + 2 ADP + 2 Orthophosphate (R05815, EC 6.3.5.11). Catalysed by cobyrinic acid a,c-diamide synthase: HZI73_05535.

## Reaction sequence 40 (genes listed for only part of it)
Step 1: Acetyl-CoA + Oxaloacetate <=> Citrate. Reaction R00351 (HZI73_11690), as in step 1 of reaction sequence 15.
Step 2: Citrate <=> Isocitrate. Reaction R01325 (HZI73_11460), as in step 2 of reaction sequence 15. Then: Reaction R01900 (HZI73_11460), as in step 2 of reaction sequence 15. Alternatively: Reaction R01324 (HZI73_11460), as in step 2 of reaction sequence 15.
Step 3: Isocitrate <=> 2-Oxoglutarate. Reaction R00709 (HZI73_11465), as in step 3 of reaction sequence 15.
Step 4: 2-Oxoglutarate + Enzyme N6-(lipoyl)lysine => [Dihydrolipoyllysine-residue succinyltransferase] S-succinyldihydrolipoyllysine. Reaction R00621 then R03316 or R01700. No gene is listed for this step.
Step 5: [Dihydrolipoyllysine-residue succinyltransferase] S-succinyldihydrolipoyllysine => Succinyl-CoA + Enzyme N6-(dihydrolipoyl)lysine. Reaction R02570. No gene is listed for this step.
Step 6: Enzyme N6-(dihydrolipoyl)lysine <=> Enzyme N6-(lipoyl)lysine. Reaction R07618 (lpdA, HZI73_23290), as in step 4 of reaction sequence 33.
Alternative to steps 4-5: 2-Oxoglutarate <=> Succinyl-CoA. 2 Reduced ferredoxin + Succinyl-CoA + CO2 + 2 H+ <=> 2 Oxidized ferredoxin + 2-Oxoglutarate + CoA (R01197, EC 1.2.7.11, 1.2.7.3). Catalysed by 2-oxoglutarate/2-oxoacid ferredoxin oxidoreductase subunit alpha: HZI73_20585; 2-oxoglutarate/2-oxoacid ferredoxin oxidoreductase subunit beta: HZI73_20580; 2-oxoglutarate ferredoxin oxidoreductase subunit delta: HZI73_20590; 2-oxoglutarate ferredoxin oxidoreductase subunit gamma: HZI73_20575.
Step 7: Succinyl-CoA <=> Succinate. ATP + Succinate + CoA <=> ADP + Orthophosphate + Succinyl-CoA (R00405, EC 6.2.1.5). Catalysed by succinyl-CoA synthetase alpha subunit: sucD (HZI73_15910); succinyl-CoA synthetase beta subunit: HZI73_15915.
Step 8: Succinate <=> Fumarate. Reaction R02164. No gene is listed for this step.
Step 9: Fumarate <=> (S)-Malate. (S)-Malate <=> Fumarate + H2O (R01082, EC 4.2.1.2). Catalysed by fumarate hydratase subunit alpha: HZI73_01695; fumarate hydratase subunit beta: HZI73_01690.
Step 10: (S)-Malate <=> Oxaloacetate. Reaction R00342 or R00361. No gene is listed for this step.

## Reaction sequence 41 (genes listed for only part of it)
Step 1: GTP <=> 2,5-Diamino-6-(5-phospho-D-ribosylamino)pyrimidin-4(3H)-one. GTP + 4 H2O <=> Formate + 2,5-Diamino-6-(5-phospho-D-ribosylamino)pyrimidin-4(3H)-one + 2 Orthophosphate (R00425, EC 3.5.4.25). Catalysed by 3,4-dihydroxy 2-butanone 4-phosphate synthase / GTP cyclohydrolase II: HZI73_23785.
Step 2: 2,5-Diamino-6-(5-phospho-D-ribosylamino)pyrimidin-4(3H)-one <=> 5-Amino-6-(5'-phosphoribosylamino)uracil. 2,5-Diamino-6-(5-phospho-D-ribosylamino)pyrimidin-4(3H)-one + H2O <=> 5-Amino-6-(5'-phosphoribosylamino)uracil + Ammonia (R03459, EC 3.5.4.26). Catalysed by diaminohydroxyphosphoribosylaminopyrimidine deaminase / 5-amino-6-(5-phosphoribosylamino)uracil reductase: ribD (HZI73_23795).
Step 3: 5-Amino-6-(5'-phosphoribosylamino)uracil <=> 5-Amino-6-(5'-phospho-D-ribitylamino)uracil. 5-Amino-6-(5'-phospho-D-ribitylamino)uracil + NADP+ <=> 5-Amino-6-(5'-phosphoribosylamino)uracil + NADPH + H+ (R03458, EC 1.1.1.193). Catalysed by diaminohydroxyphosphoribosylaminopyrimidine deaminase / 5-amino-6-(5-phosphoribosylamino)uracil reductase: ribD.
Step 4: 5-Amino-6-(5'-phospho-D-ribitylamino)uracil <=> 5-Amino-6-(1-D-ribitylamino)uracil. Reaction R07280. No gene is listed for this step.
Step 5: New starting compound: D-Ribulose 5-phosphate <=> L-3,4-Dihydroxybutan-2-one 4-phosphate. D-Ribulose 5-phosphate <=> L-3,4-Dihydroxybutan-2-one 4-phosphate + Formate (R07281, EC 4.1.99.12). Catalysed by 3,4-dihydroxy 2-butanone 4-phosphate synthase / GTP cyclohydrolase II: HZI73_23785.
Step 6: 5-Amino-6-(1-D-ribitylamino)uracil + L-3,4-Dihydroxybutan-2-one 4-phosphate <=> 6,7-Dimethyl-8-(D-ribityl)lumazine. 5-Amino-6-(1-D-ribitylamino)uracil + L-3,4-Dihydroxybutan-2-one 4-phosphate <=> 6,7-Dimethyl-8-(D-ribityl)lumazine + 2 H2O + Orthophosphate (R04457, EC 2.5.1.78). Catalysed by 6,7-dimethyl-8-ribityllumazine synthase: HZI73_23780.
Step 7: 6,7-Dimethyl-8-(D-ribityl)lumazine <=> Riboflavin. 2 6,7-Dimethyl-8-(D-ribityl)lumazine <=> Riboflavin + 5-Amino-6-(1-D-ribitylamino)uracil (R00066, EC 2.5.1.9). Catalysed by riboflavin synthase: ribE (HZI73_23790).
Step 8: Riboflavin <=> FMN. ATP + Riboflavin <=> ADP + FMN (R00549, EC 2.7.1.26). Catalysed by riboflavin kinase / FMN adenylyltransferase: HZI73_12145.
Step 9: FMN <=> FAD. ATP + FMN <=> Diphosphate + FAD (R00161, EC 2.7.7.2). Catalysed by riboflavin kinase / FMN adenylyltransferase: HZI73_12145.

## Reaction sequence 42 (genes listed for only part of it)
Step 1: D-Glyceraldehyde 3-phosphate + Pyruvate <=> 1-Deoxy-D-xylulose 5-phosphate. Pyruvate + D-Glyceraldehyde 3-phosphate <=> 1-Deoxy-D-xylulose 5-phosphate + CO2 (R05636, EC 2.2.1.7). Catalysed by 1-deoxy-D-xylulose-5-phosphate synthase: HZI73_16530.
Step 2: 1-Deoxy-D-xylulose 5-phosphate <=> 2-C-Methyl-D-erythritol 4-phosphate. 2-C-Methyl-D-erythritol 4-phosphate + NADP+ <=> 1-Deoxy-D-xylulose 5-phosphate + NADPH + H+ (R05688, EC 1.1.1.267). Catalysed by 1-deoxy-D-xylulose-5-phosphate reductoisomerase: HZI73_13620.
Step 3: 2-C-Methyl-D-erythritol 4-phosphate <=> 4-(Cytidine 5'-diphospho)-2-C-methyl-D-erythritol. 2-C-Methyl-D-erythritol 4-phosphate + CTP <=> 4-(Cytidine 5'-diphospho)-2-C-methyl-D-erythritol + Diphosphate (R05633, EC 2.7.7.60). Catalysed by 2-C-methyl-D-erythritol 4-phosphate cytidylyltransferase: ispD (HZI73_22615).
Step 4: 4-(Cytidine 5'-diphospho)-2-C-methyl-D-erythritol <=> 2-Phospho-4-(cytidine 5'-diphospho)-2-C-methyl-D-erythritol. 4-(Cytidine 5'-diphospho)-2-C-methyl-D-erythritol + ATP <=> 2-Phospho-4-(cytidine 5'-diphospho)-2-C-methyl-D-erythritol + ADP (R05634, EC 2.7.1.148). Catalysed by 4-diphosphocytidyl-2-C-methyl-D-erythritol kinase: HZI73_03430.
Step 5: 2-Phospho-4-(cytidine 5'-diphospho)-2-C-methyl-D-erythritol <=> 2-C-Methyl-D-erythritol 2,4-cyclodiphosphate. 2-Phospho-4-(cytidine 5'-diphospho)-2-C-methyl-D-erythritol <=> 2-C-Methyl-D-erythritol 2,4-cyclodiphosphate + CMP (R05637, EC 4.6.1.12). Catalysed by 2-C-methyl-D-erythritol 2,4-cyclodiphosphate synthase: HZI73_10480.
Step 6: 2-C-Methyl-D-erythritol 2,4-cyclodiphosphate <=> 1-Hydroxy-2-methyl-2-butenyl 4-diphosphate. 2-C-Methyl-D-erythritol 2,4-cyclodiphosphate + 2 Reduced ferredoxin <=> 1-Hydroxy-2-methyl-2-butenyl 4-diphosphate + H2O + 2 Oxidized ferredoxin (R08689, EC 1.17.7.1). Catalysed by (E)-4-hydroxy-3-methylbut-2-enyl-diphosphate synthase: ispG (HZI73_13630). Alternatively: 1-Hydroxy-2-methyl-2-butenyl 4-diphosphate + H2O + Oxidized flavodoxin <=> 2-C-Methyl-D-erythritol 2,4-cyclodiphosphate + Reduced flavodoxin (R10859, EC 1.17.7.3). Catalysed by (E)-4-hydroxy-3-methylbut-2-enyl-diphosphate synthase: ispG.
Step 7: 1-Hydroxy-2-methyl-2-butenyl 4-diphosphate <=> Isopentenyl diphosphate. 1-Hydroxy-2-methyl-2-butenyl 4-diphosphate + 2 Reduced ferredoxin + 2 H+ <=> Isopentenyl diphosphate + 2 Oxidized ferredoxin + H2O (R05884, EC 1.17.7.4). Catalysed by 4-hydroxy-3-methylbut-2-en-1-yl diphosphate reductase: ispH (HZI73_12735).
Step 8: Isopentenyl diphosphate <=> Dimethylallyl diphosphate. Reaction R01123. No gene is listed for this step.

## Reaction sequence 43 (genes listed for only part of it)
Step 1: L-Aspartate <=> 4-Phospho-L-aspartate. Reaction R00480 (dapG, HZI73_22755), as in step 1 of reaction sequence 7.
Step 2: 4-Phospho-L-aspartate <=> L-Aspartate 4-semialdehyde. Reaction R02291 (asd), as in step 2 of reaction sequence 7.
Step 3: L-Aspartate 4-semialdehyde <=> L-Homoserine. L-Homoserine + NAD+ <=> L-Aspartate 4-semialdehyde + NADH + H+ (R01773, EC 1.1.1.3). Catalysed by homoserine dehydrogenase: HZI73_22765. Alternatively: L-Homoserine + NADP+ <=> L-Aspartate 4-semialdehyde + NADPH + H+ (R01775, EC 1.1.1.3). Catalysed by homoserine dehydrogenase: HZI73_22765.
Step 4: L-Homoserine <=> O-Succinyl-L-homoserine. Succinyl-CoA + L-Homoserine <=> CoA + O-Succinyl-L-homoserine (R01777, EC 2.3.1.46). Catalysed by homoserine O-succinyltransferase/O-acetyltransferase: metA (HZI73_16240).
Step 5: O-Succinyl-L-homoserine <=> L-Cystathionine. Reaction R03260. No gene is listed for this step.
Step 6: From the product of step 3: L-Homoserine <=> O-Phospho-L-homoserine. Reaction R01771. No gene is listed for this step.
Step 7: O-Phospho-L-homoserine <=> L-Cystathionine. Reaction R13363. No gene is listed for this step.
Step 8: L-Cystathionine <=> L-Homocysteine. L-Cystathionine + H2O <=> L-Homocysteine + Ammonia + Pyruvate (R01286, EC 4.4.1.13). Catalysed by cysteine-S-conjugate beta-lyase: HZI73_14300.
Step 9: L-Homocysteine <=> L-Methionine. 5-Methyltetrahydrofolate + L-Homocysteine <=> Tetrahydrofolate + L-Methionine (R00946, EC 2.1.1.13). Catalysed by 5-methyltetrahydrofolate--homocysteine methyltransferase: HZI73_17565; methionine synthase / methylenetetrahydrofolate reductase (NADH): HZI73_17570.

## Reaction sequence 44 (genes listed for only part of it)
Step 1: Phosphoenolpyruvate + D-Erythrose 4-phosphate <=> 2-Dehydro-3-deoxy-D-arabino-heptonate 7-phosphate. Phosphoenolpyruvate + D-Erythrose 4-phosphate + H2O <=> 2-Dehydro-3-deoxy-D-arabino-heptonate 7-phosphate + Orthophosphate (R01826, EC 2.5.1.54). Catalysed by 3-deoxy-7-phosphoheptulonate synthase: aroF (HZI73_11400), aroF (HZI73_25660); 3-deoxy-7-phosphoheptulonate synthase / chorismate mutase: HZI73_05495, HZI73_05740.
Step 2: 2-Dehydro-3-deoxy-D-arabino-heptonate 7-phosphate <=> 3-Dehydroquinate. 2-Dehydro-3-deoxy-D-arabino-heptonate 7-phosphate <=> 3-Dehydroquinate + Orthophosphate (R03083, EC 4.2.3.4). Catalysed by 3-dehydroquinate synthase: aroB (HZI73_14185).
Step 3: 3-Dehydroquinate <=> 3-Dehydroshikimate. 3-Dehydroquinate <=> 3-Dehydroshikimate + H2O (R03084, EC 4.2.1.10). Catalysed by 3-dehydroquinate dehydratase II: aroQ (HZI73_16625).
Step 4: 3-Dehydroshikimate <=> Shikimate. Reaction R02413. No gene is listed for this step.
Step 5: Shikimate <=> Shikimate 3-phosphate. ATP + Shikimate <=> ADP + Shikimate 3-phosphate (R02412, EC 2.7.1.71). Catalysed by shikimate kinase: HZI73_02190, HZI73_16630.
Step 6: Shikimate 3-phosphate <=> 5-O-(1-Carboxyvinyl)-3-phosphoshikimate. Phosphoenolpyruvate + Shikimate 3-phosphate <=> Orthophosphate + 5-O-(1-Carboxyvinyl)-3-phosphoshikimate (R03460, EC 2.5.1.19). Catalysed by 3-phosphoshikimate 1-carboxyvinyltransferase: aroA (HZI73_11390).
Step 7: 5-O-(1-Carboxyvinyl)-3-phosphoshikimate <=> Chorismate. 5-O-(1-Carboxyvinyl)-3-phosphoshikimate <=> Chorismate + Orthophosphate (R01714, EC 4.2.3.5). Catalysed by chorismate synthase: aroC (HZI73_16140).

## Reaction sequence 45 (genes listed for only part of it)
Step 1: Sulfur-carrier protein <=> Adenylyl-[sulfur-carrier protein]. Sulfur-carrier protein + ATP <=> Adenylyl-[sulfur-carrier protein] + Diphosphate (R07459, EC 2.7.7.73). Catalysed by sulfur carrier protein ThiS adenylyltransferase: thiF (HZI73_14335).
Step 2: Adenylyl-[sulfur-carrier protein] <=> Thiocarboxy-[sulfur-carrier protein]. [Enzyme]-S-sulfanylcysteine + Adenylyl-[sulfur-carrier protein] + Reduced acceptor <=> AMP + Thiocarboxy-[sulfur-carrier protein] + [Enzyme]-cysteine + Acceptor (R07461, EC 2.8.1.4). Catalysed by tRNA uracil 4-sulfurtransferase: thiI (HZI73_16915).
Step 3: New starting compound: L-Tyrosine <=> Iminoglycine. L-Tyrosine + S-Adenosyl-L-methionine + Reduced acceptor <=> Iminoglycine + 4-Cresol + 5'-Deoxyadenosine + L-Methionine + Acceptor (R10246, EC 4.1.99.19). Catalysed by 2-iminoacetate synthase: hydG (HZI73_01490), thiH (HZI73_14345).
Step 4: 1-Deoxy-D-xylulose 5-phosphate + Iminoglycine + Thiocarboxy-[sulfur-carrier protein] <=> 2-[(2R,5Z)-2-Carboxy-4-methylthiazol-5(2H)-ylidene]ethyl phosphate. 1-Deoxy-D-xylulose 5-phosphate + Iminoglycine + Thiocarboxy-[sulfur-carrier protein] <=> 2-[(2R,5Z)-2-Carboxy-4-methylthiazol-5(2H)-ylidene]ethyl phosphate + Sulfur-carrier protein + 2 H2O (R10247, EC 2.8.1.10). Catalysed by thiazole synthase: HZI73_14340.
Step 5: 2-[(2R,5Z)-2-Carboxy-4-methylthiazol-5(2H)-ylidene]ethyl phosphate <=> 2-(2-Carboxy-4-methylthiazol-5-yl)ethyl phosphate. Reaction R09977. No gene is listed for this step.
Step 6: New starting compound: Aminoimidazole ribotide <=> 4-Amino-2-methyl-5-(phosphooxymethyl)pyrimidine. Aminoimidazole ribotide + S-Adenosyl-L-methionine <=> 4-Amino-2-methyl-5-(phosphooxymethyl)pyrimidine + 5'-Deoxyadenosine + L-Methionine + Formate + CO (R03472, EC 4.1.99.17). Catalysed by phosphomethylpyrimidine synthase: thiC (HZI73_13770).
Step 7: 4-Amino-2-methyl-5-(phosphooxymethyl)pyrimidine <=> 4-Amino-5-hydroxymethyl-2-methylpyrimidine diphosphate. ATP + 4-Amino-2-methyl-5-(phosphooxymethyl)pyrimidine <=> ADP + 4-Amino-5-hydroxymethyl-2-methylpyrimidine diphosphate (R04509, EC 2.7.4.7). Catalysed by hydroxymethylpyrimidine/phosphomethylpyrimidine kinase: thiD (HZI73_13760).
Step 8: 4-Amino-5-hydroxymethyl-2-methylpyrimidine diphosphate + 2-(2-Carboxy-4-methylthiazol-5-yl)ethyl phosphate <=> Thiamin monophosphate. Reaction R10712. No gene is listed for this step.
Step 9: Thiamin monophosphate <=> Thiamin diphosphate. Reaction R00617. No gene is listed for this step.

## Reaction sequence 46 (genes listed for only part of it)
Step 1: Malonyl-[acyl-carrier protein] <=> Malonyl-[acp] methyl ester. Reaction R09543. No gene is listed for this step.
Step 2: Malonyl-[acp] methyl ester <=> 3-Ketoglutaryl-[acp] methyl ester. Malonyl-[acp] methyl ester + Malonyl-[acyl-carrier protein] <=> 3-Ketoglutaryl-[acp] methyl ester + CO2 + Acyl-carrier protein (R10115, EC 2.3.1.179). Catalysed by 3-oxoacyl-[acyl-carrier-protein] synthase II: fabF, HZI73_05875, HZI73_05890.
Step 3: 3-Ketoglutaryl-[acp] methyl ester <=> 3-Hydroxyglutaryl-[acp] methyl ester. 3-Ketoglutaryl-[acp] methyl ester + NADPH + H+ <=> 3-Hydroxyglutaryl-[acp] methyl ester + NADP+ (R10116, EC 1.1.1.100). Catalysed by 3-oxoacyl-[acyl-carrier protein] reductase: fabG, HZI73_05955.
Step 4: 3-Hydroxyglutaryl-[acp] methyl ester <=> Enoylglutaryl-[acp] methyl ester. 3-Hydroxyglutaryl-[acp] methyl ester <=> Enoylglutaryl-[acp] methyl ester + H2O (R10117, EC 4.2.1.59). Catalysed by 3-hydroxyacyl-[acyl-carrier-protein] dehydratase: fabZ, HZI73_06020.
Step 5: Enoylglutaryl-[acp] methyl ester <=> Glutaryl-[acp] methyl ester. Reaction R10118. No gene is listed for this step.
Step 6: Glutaryl-[acp] methyl ester <=> 3-Ketopimeloyl-[acp] methyl ester. Glutaryl-[acp] methyl ester + Malonyl-[acyl-carrier protein] <=> 3-Ketopimeloyl-[acp] methyl ester + CO2 + Acyl-carrier protein (R10119, EC 2.3.1.179). Catalysed by 3-oxoacyl-[acyl-carrier-protein] synthase II: fabF, HZI73_05875, HZI73_05890.
Step 7: 3-Ketopimeloyl-[acp] methyl ester <=> 3-Hydroxypimeloyl-[acp] methyl ester. 3-Ketopimeloyl-[acp] methyl ester + NADPH + H+ <=> 3-Hydroxypimeloyl-[acp] methyl ester + NADP+ (R10120, EC 1.1.1.100). Catalysed by 3-oxoacyl-[acyl-carrier protein] reductase: fabG, HZI73_05955.
Step 8: 3-Hydroxypimeloyl-[acp] methyl ester <=> Enoylpimeloyl-[acp] methyl ester. 3-Hydroxypimeloyl-[acp] methyl ester <=> Enoylpimeloyl-[acp] methyl ester + H2O (R10121, EC 4.2.1.59). Catalysed by 3-hydroxyacyl-[acyl-carrier-protein] dehydratase: fabZ, HZI73_06020.
Step 9: Enoylpimeloyl-[acp] methyl ester <=> Pimeloyl-[acyl-carrier protein] methyl ester. Reaction R10122. No gene is listed for this step.
Step 10: Pimeloyl-[acyl-carrier protein] methyl ester <=> Pimeloyl-[acyl-carrier protein]. Reaction R09725. No gene is listed for this step.

## Reaction sequence 47 (genes listed for only part of it)
Step 1: Uroporphyrinogen III <=> Precorrin 2. Reaction R03194. No gene is listed for this step.
Step 2: Precorrin 2 <=> Precorrin 3A. S-Adenosyl-L-methionine + Precorrin 2 <=> S-Adenosyl-L-homocysteine + Precorrin 3A + H+ (R03948, EC 2.1.1.130). Catalysed by precorrin-2/cobalt-factor-2 C20-methyltransferase: cobI.
Step 3: Precorrin 3A <=> Precorrin 3B. Reaction R05217. No gene is listed for this step.
Step 4: Precorrin 3B <=> Precorrin 4. S-Adenosyl-L-methionine + Precorrin 3B <=> S-Adenosyl-L-homocysteine + Precorrin 4 (R05180, EC 2.1.1.131). Catalysed by precorrin-3B C17-methyltransferase / cobalt-factor III methyltransferase: cobJ.
Step 5: Precorrin 4 <=> Precorrin 5. S-Adenosyl-L-methionine + Precorrin 4 <=> S-Adenosyl-L-homocysteine + Precorrin 5 (R05181, EC 2.1.1.133). Catalysed by precorrin-4/cobalt-precorrin-4 C11-methyltransferase: cobM.
Step 6: Precorrin 5 <=> Precorrin 6X. Reaction R05219. No gene is listed for this step.
Step 7: Precorrin 6X <=> Precorrin 6Y. Precorrin 6Y + NADP+ <=> Precorrin 6X + NADPH + H+ (R05150, EC 1.3.1.54). Catalysed by precorrin-6A/cobalt-precorrin-6A reductase: cobK.
Step 8: Precorrin 6Y <=> Precorrin 8X. Reaction R05149. No gene is listed for this step.
Step 9: Precorrin 8X <=> Hydrogenobyrinate (R05177, EC 5.4.99.61). Catalysed by precorrin-8X/cobalt-precorrin-8 methylmutase: HZI73_05540.
Step 10: Hydrogenobyrinate <=> Hydrogenobyrinate a,c diamide. Hydrogenobyrinate + 2 L-Glutamine + 2 ATP + 2 H2O <=> Hydrogenobyrinate a,c diamide + 2 Orthophosphate + 2 L-Glutamate + 2 ADP (R05224, EC 6.3.5.9). Catalysed by cobyrinic acid a,c-diamide synthase: HZI73_05535.
Step 11: Hydrogenobyrinate a,c diamide <=> Cob(II)yrinate a,c diamide. Reaction R05227. No gene is listed for this step.

## Reaction sequence 48 (genes listed for only part of it)
Step 1: IMP <=> Xanthosine 5'-phosphate. IMP + NAD+ + H2O <=> Xanthosine 5'-phosphate + NADH + H+ (R01130, EC 1.1.1.205). Catalysed by IMP dehydrogenase: guaB (HZI73_10615).
Step 2: Xanthosine 5'-phosphate <=> GMP. ATP + Xanthosine 5'-phosphate + Ammonia <=> AMP + Diphosphate + GMP (R01230, EC 6.3.5.2). Catalysed by GMP synthase (glutamine-hydrolysing): guaA (HZI73_10680). Alternatively: ATP + Xanthosine 5'-phosphate + L-Glutamine + H2O <=> AMP + Diphosphate + GMP + L-Glutamate (R01231, EC 6.3.5.2). Catalysed by GMP synthase (glutamine-hydrolysing): guaA.
Step 3: GMP <=> GDP. ATP + GMP <=> ADP + GDP (R00332, EC 2.7.4.8). Catalysed by guanylate kinase: gmk (HZI73_11735).
Step 4: GDP <=> GTP. Reaction R00330. No gene is listed for this step.

## Reaction sequence 49 (genes listed for only part of it)
Step 1: L-Valine <=> 3-Methyl-2-oxobutanoic acid. Reaction R01214 (HZI73_20605), as in step 5 of reaction sequence 2.
Step 2: 3-Methyl-2-oxobutanoic acid <=> 2-Dehydropantoate. 5,10-Methylenetetrahydrofolate + 3-Methyl-2-oxobutanoic acid + H2O <=> Tetrahydrofolate + 2-Dehydropantoate (R01226, EC 2.1.2.11). Catalysed by 3-methyl-2-oxobutanoate hydroxymethyltransferase: panB (HZI73_05710).
Step 3: 2-Dehydropantoate <=> (R)-Pantoate. Reaction R02472. No gene is listed for this step.
Step 4: New starting compound: L-Aspartate <=> beta-Alanine. L-Aspartate <=> beta-Alanine + CO2 (R00489, EC 4.1.1.11). Catalysed by aspartate 1-decarboxylase: HZI73_05720.
Step 5: (R)-Pantoate + beta-Alanine <=> Pantothenate. ATP + (R)-Pantoate + beta-Alanine <=> AMP + Diphosphate + Pantothenate (R02473, EC 6.3.2.1). Catalysed by pantoate--beta-alanine ligase: HZI73_05715.

## Reaction sequence 50 (genes listed for only part of it)
Step 1: Ascorbate <=> L-Ascorbate 6-phosphate. Protein N(pi)-phospho-L-histidine + Ascorbate <=> Protein histidine + L-Ascorbate 6-phosphate (R07671, EC 2.7.1.194). Catalysed by ascorbate PTS system EIIA or EIIAB component: HZI73_09575; ascorbate PTS system EIIB component: HZI73_09565, HZI73_09570, HZI73_20655; ascorbate PTS system EIIC component: HZI73_20650.
Step 2: L-Ascorbate 6-phosphate <=> 3-Dehydro-L-gulonate 6-phosphate. L-Ascorbate 6-phosphate + H2O <=> 3-Dehydro-L-gulonate 6-phosphate (R07677, EC 3.1.1.-). Catalysed by L-ascorbate 6-phosphate lactonase: ulaG (HZI73_08105), ulaG (HZI73_09560).
Step 3: 3-Dehydro-L-gulonate 6-phosphate <=> L-Xylulose 5-phosphate. Reaction R07125. No gene is listed for this step.
Step 4: L-Xylulose 5-phosphate <=> L-Ribulose 5-phosphate. L-Ribulose 5-phosphate <=> L-Xylulose 5-phosphate (R03244, EC 5.1.3.22). Catalysed by L-ribulose-5-phosphate 3-epimerase: HZI73_09540.
Step 5: L-Ribulose 5-phosphate <=> D-Xylulose 5-phosphate (R05850, EC 5.1.3.4). Catalysed by L-ribulose-5-phosphate 4-epimerase: araD (HZI73_08110), araD (HZI73_09545).

## Reaction sequence 51 (genes listed for only part of it)
Step 1: D-Galactonate <=> 2-Dehydro-3-deoxy-D-galactonate. D-Galactonate <=> 2-Dehydro-3-deoxy-D-galactonate + H2O (R03033, EC 4.2.1.6). Catalysed by galactonate dehydratase: dgoD (HZI73_24360).
Step 2: 2-Dehydro-3-deoxy-D-galactonate <=> 2-Dehydro-3-deoxy-6-phospho-D-galactonate. ATP + 2-Dehydro-3-deoxy-D-galactonate <=> ADP + 2-Dehydro-3-deoxy-6-phospho-D-galactonate (R03387, EC 2.7.1.58). Catalysed by 2-dehydro-3-deoxygalactonokinase: HZI73_13165.
Step 3: 2-Dehydro-3-deoxy-6-phospho-D-galactonate <=> D-Glyceraldehyde 3-phosphate. Reaction R01064. No gene is listed for this step.
Step 4: D-Glyceraldehyde 3-phosphate <=> 3-Phospho-D-glyceroyl phosphate. Reaction R01061 (gap), as in step 6 of reaction sequence 5.
Step 5: 3-Phospho-D-glyceroyl phosphate <=> 3-Phospho-D-glycerate. Reaction R01512 (HZI73_18330), as in step 7 of reaction sequence 5.

## Reaction sequence 52 (genes listed for only part of it)
Step 1: GTP <=> (8S)-3',8-Cyclo-7,8-dihydroguanosine 5'-triphosphate. GTP + S-Adenosyl-L-methionine + Reduced acceptor <=> (8S)-3',8-Cyclo-7,8-dihydroguanosine 5'-triphosphate + 5'-Deoxyadenosine + L-Methionine + Acceptor (R09394, EC 4.1.99.22). Catalysed by GTP 3',8-cyclase: moaA (HZI73_15255).
Step 2: (8S)-3',8-Cyclo-7,8-dihydroguanosine 5'-triphosphate <=> Precursor Z. (8S)-3',8-Cyclo-7,8-dihydroguanosine 5'-triphosphate + H2O <=> Precursor Z + Diphosphate (R11372, EC 4.6.1.17). Catalysed by cyclic pyranopterin monophosphate synthase: moaC (HZI73_15270).
Step 3: Precursor Z <=> Molybdopterin. Reaction R09395. No gene is listed for this step.
Step 4: Molybdopterin <=> Adenylated molybdopterin. ATP + Molybdopterin <=> Diphosphate + Adenylated molybdopterin (R09726, EC 2.7.7.75). Catalysed by molybdopterin adenylyltransferase: HZI73_15240.
Step 5: Adenylated molybdopterin <=> Molybdoenzyme molybdenum cofactor. Adenylated molybdopterin + Molybdate <=> Molybdoenzyme molybdenum cofactor + AMP + H2O (R09735, EC 2.10.1.1). Catalysed by molybdopterin molybdotransferase: HZI73_20430.

## Reaction sequence 53
Step 1: Chorismate <=> Prephenate (R01715, EC 5.4.99.5). Catalysed by chorismate mutase: aroH (HZI73_12725); chorismate mutase: HZI73_22770; 3-deoxy-7-phosphoheptulonate synthase / chorismate mutase: HZI73_05495, HZI73_05740; chorismate mutase / prephenate dehydratase: pheA (HZI73_25665).
Step 2: Prephenate <=> Phenylpyruvate. Prephenate <=> Phenylpyruvate + H2O + CO2 (R01373, EC 4.2.1.51). Catalysed by chorismate mutase / prephenate dehydratase: pheA.
Step 3: Phenylpyruvate <=> L-Phenylalanine. L-Phenylalanine + 2-Oxoglutarate <=> Phenylpyruvate + L-Glutamate (R00694, EC 2.6.1.1, 2.6.1.9). Catalysed by aspartate aminotransferase: HZI73_12460; histidinol-phosphate aminotransferase: hisC; aspartate aminotransferase: HZI73_03395.

## Reaction sequence 54
Step 1: Chorismate <=> Prephenate. Reaction R01715 (aroH, HZI73_22770, HZI73_05495, HZI73_05740, pheA), as in step 1 of reaction sequence 53.
Step 2: Prephenate <=> 3-(4-Hydroxyphenyl)pyruvate. Prephenate + NAD+ <=> 3-(4-Hydroxyphenyl)pyruvate + CO2 + NADH + H+ (R01728, EC 1.3.1.12). Catalysed by prephenate dehydrogenase: HZI73_11395.
Step 3: 3-(4-Hydroxyphenyl)pyruvate <=> L-Tyrosine. L-Tyrosine + 2-Oxoglutarate <=> 3-(4-Hydroxyphenyl)pyruvate + L-Glutamate (R00734, EC 2.6.1.1, 2.6.1.9). Catalysed by aspartate aminotransferase: HZI73_12460; histidinol-phosphate aminotransferase: hisC; aspartate aminotransferase: HZI73_03395.

## Reaction sequence 55
Step 1: Dimethylallyl diphosphate + Isopentenyl diphosphate <=> Geranyl diphosphate. Dimethylallyl diphosphate + Isopentenyl diphosphate <=> Diphosphate + Geranyl diphosphate (R01658, EC 2.5.1.1). Catalysed by geranylgeranyl diphosphate synthase, type II: HZI73_16545.
Step 2: Geranyl diphosphate + Isopentenyl diphosphate <=> trans,trans-Farnesyl diphosphate. Geranyl diphosphate + Isopentenyl diphosphate <=> Diphosphate + trans,trans-Farnesyl diphosphate (R02003, EC 2.5.1.10). Catalysed by geranylgeranyl diphosphate synthase, type II: HZI73_16545.
Step 3: trans,trans-Farnesyl diphosphate + Isopentenyl diphosphate <=> Geranylgeranyl diphosphate. trans,trans-Farnesyl diphosphate + Isopentenyl diphosphate <=> Diphosphate + Geranylgeranyl diphosphate (R02061, EC 2.5.1.29). Catalysed by geranylgeranyl diphosphate synthase, type II: HZI73_16545.

## Reaction sequence 56 (genes listed for only part of it)
Step 1: IMP <=> N6-(1,2-Dicarboxyethyl)-AMP. GTP + IMP + L-Aspartate <=> GDP + Orthophosphate + N6-(1,2-Dicarboxyethyl)-AMP (R01135, EC 6.3.4.4). Catalysed by adenylosuccinate synthase: HZI73_02685, HZI73_11550.
Step 2: N6-(1,2-Dicarboxyethyl)-AMP <=> AMP. N6-(1,2-Dicarboxyethyl)-AMP <=> Fumarate + AMP (R01083, EC 4.3.2.2). Catalysed by adenylosuccinate lyase: HZI73_12465.
Step 3: AMP <=> ADP. ATP + AMP <=> 2 ADP (R00127, EC 2.7.4.3). Catalysed by adenylate kinase: HZI73_03980.
Step 4: ADP <=> ATP. Reaction R00331. No gene is listed for this step.

This pathway is Metabolic pathways - Vallitalea pronyensis.
KEGG pathway vpy01100
